Metabolic pathways - Peptostreptococcus porci GAI11004
KEGG pathway ppoc01100
Organism: Peptostreptococcus porci GAI11004
Genes are placed on KEGG's reference pathway by orthology. The organism may not use every step.
Only part of this genome's gene assignments is listed here.
Class: Pathway map

Reactions:
3-Phospho-D-glyceroyl phosphate <=> D-Glyceraldehyde 3-phosphate. D-Glyceraldehyde 3-phosphate + Orthophosphate + NAD+ <=> 3-Phospho-D-glyceroyl phosphate + NADH + H+ (R01061, EC 1.2.1.12). Catalysed by glyceraldehyde 3-phosphate dehydrogenase (phosphorylating): gap_1 (GAI11004_04650).
L-Methionine <=> S-Adenosyl-L-methionine. Orthophosphate + Diphosphate + S-Adenosyl-L-methionine <=> ATP + L-Methionine + H2O (R00177, EC 2.5.1.6). Catalysed by S-adenosylmethionine synthetase: metK (GAI11004_01980).
Cobalt-precorrin 5B <=> Cobalt-precorrin 6. Cobalt-precorrin 5B + S-Adenosyl-L-methionine <=> Cobalt-precorrin 6 + S-Adenosyl-L-homocysteine (R07773, EC 2.1.1.195). Catalysed by cobalt-precorrin-5B (C1)-methyltransferase: cbiD (GAI11004_03800).
2-(Formamido)-N1-(5'-phosphoribosyl)acetamidine <=> Aminoimidazole ribotide. ATP + 2-(Formamido)-N1-(5'-phosphoribosyl)acetamidine <=> ADP + Orthophosphate + Aminoimidazole ribotide (R04208, EC 6.3.3.1). Catalysed by phosphoribosylformylglycinamidine cyclo-ligase: purM (GAI11004_01440).
Phosphoenolpyruvate <=> Pyruvate. ATP + Pyruvate <=> ADP + Phosphoenolpyruvate (R00200, EC 2.7.1.40). Catalysed by pyruvate kinase: pyk (GAI11004_13790).
(2S,4S)-4-Hydroxy-2,3,4,5-tetrahydrodipicolinate <=> 2,3,4,5-Tetrahydrodipicolinate. 2,3,4,5-Tetrahydrodipicolinate + NAD+ + H2O <=> (2S,4S)-4-Hydroxy-2,3,4,5-tetrahydrodipicolinate + NADH + H+ (R04198, EC 1.17.1.8). Catalysed by 4-hydroxy-tetrahydrodipicolinate reductase: dapB_2 (GAI11004_20950).
(2S,4S)-4-Hydroxy-2,3,4,5-tetrahydrodipicolinate <=> 2,3,4,5-Tetrahydrodipicolinate. 2,3,4,5-Tetrahydrodipicolinate + NADP+ + H2O <=> (2S,4S)-4-Hydroxy-2,3,4,5-tetrahydrodipicolinate + NADPH + H+ (R04199, EC 1.17.1.8). Catalysed by 4-hydroxy-tetrahydrodipicolinate reductase: dapB_2.
2-Dehydro-3-deoxy-D-arabino-heptonate 7-phosphate <=> 3-Dehydroquinate. 2-Dehydro-3-deoxy-D-arabino-heptonate 7-phosphate <=> 3-Dehydroquinate + Orthophosphate (R03083, EC 4.2.3.4). Catalysed by 3-dehydroquinate synthase: aroB (GAI11004_20360).
Orotate + 5-Phospho-alpha-D-ribose 1-diphosphate <=> Orotidine 5'-phosphate. Orotidine 5'-phosphate + Diphosphate <=> Orotate + 5-Phospho-alpha-D-ribose 1-diphosphate (R01870, EC 2.4.2.10). Catalysed by orotate phosphoribosyltransferase: pyrE (GAI11004_02540).
L-Threonine <=> 2-Oxobutanoate. L-Threonine <=> 2-Oxobutanoate + Ammonia (R00996, EC 4.3.1.19). Catalysed by threonine dehydratase: ilvA (GAI11004_06010).
alpha-D-Glucosamine 1-phosphate <=> N-Acetyl-alpha-D-glucosamine 1-phosphate. Acetyl-CoA + alpha-D-Glucosamine 1-phosphate <=> CoA + N-Acetyl-alpha-D-glucosamine 1-phosphate (R05332, EC 2.3.1.157). Catalysed by bifunctional UDP-N-acetylglucosamine pyrophosphorylase / glucosamine-1-phosphate N-acetyltransferase: glmU (GAI11004_01790).
N-Acetyl-alpha-D-glucosamine 1-phosphate <=> UDP-N-acetyl-alpha-D-glucosamine. UTP + N-Acetyl-alpha-D-glucosamine 1-phosphate <=> Diphosphate + UDP-N-acetyl-alpha-D-glucosamine (R00416, EC 2.7.7.23). Catalysed by bifunctional UDP-N-acetylglucosamine pyrophosphorylase / glucosamine-1-phosphate N-acetyltransferase: glmU.
L-Serine <=> Pyruvate. L-Serine <=> Pyruvate + Ammonia (R00220, EC 4.3.1.19). Catalysed by threonine dehydratase: ilvA.
Xanthosine 5'-phosphate <=> GMP. ATP + Xanthosine 5'-phosphate + Ammonia <=> AMP + Diphosphate + GMP (R01230, EC 6.3.5.2). Catalysed by GMP synthase (glutamine-hydrolysing): guaA (GAI11004_00790).
Xanthosine 5'-phosphate <=> GMP. ATP + Xanthosine 5'-phosphate + L-Glutamine + H2O <=> AMP + Diphosphate + GMP + L-Glutamate (R01231, EC 6.3.5.2). Catalysed by GMP synthase (glutamine-hydrolysing): guaA.
UDP-alpha-D-galactose <=> UDP-glucose. UDP-glucose <=> UDP-alpha-D-galactose (R00291, EC 5.1.3.2). Catalysed by UDP-glucose 4-epimerase: galE (GAI11004_10620).
Phosphoenolpyruvate <=> Pyruvate. Nucleoside triphosphate + Pyruvate <=> NDP + Phosphoenolpyruvate (R02320, EC 2.7.1.40). Catalysed by pyruvate kinase: pyk.
GDP <=> GTP. GTP + Pyruvate <=> GDP + Phosphoenolpyruvate (R00430, EC 2.7.1.40). Catalysed by pyruvate kinase: pyk.
Guanine <=> GMP. GMP + Diphosphate <=> Guanine + 5-Phospho-alpha-D-ribose 1-diphosphate (R01229, EC 2.4.2.8). Catalysed by hypoxanthine phosphoribosyltransferase: hpt_1 (GAI11004_10580), hpt_2 (GAI11004_14240).
Xanthine <=> Xanthosine 5'-phosphate. Xanthosine 5'-phosphate + Diphosphate <=> Xanthine + 5-Phospho-alpha-D-ribose 1-diphosphate (R02142, EC 2.4.2.8). Catalysed by hypoxanthine phosphoribosyltransferase: hpt_1, hpt_2.
dATP <=> dADP. dATP + Pyruvate <=> dADP + Phosphoenolpyruvate (R01138, EC 2.7.1.40). Catalysed by pyruvate kinase: pyk.
IMP <=> Hypoxanthine. IMP + Diphosphate <=> Hypoxanthine + 5-Phospho-alpha-D-ribose 1-diphosphate (R01132, EC 2.4.2.8). Catalysed by hypoxanthine phosphoribosyltransferase: hpt_1, hpt_2.
dGDP <=> dGTP. dGTP + Pyruvate <=> dGDP + Phosphoenolpyruvate (R01858, EC 2.7.1.40). Catalysed by pyruvate kinase: pyk.

Other genes on the map:
atpA (GAI11004_03470): F-type H+/Na+-transporting ATPase subunit alpha [K02111; EC 7.1.2.2, 7.2.2.1]

Modules complete in this genome:
F-type ATPase, prokaryotes and chloroplasts (M00157)
